rk_A_aegypti (natJimenez/eukaryo_methods): Drug metabolism - other enzymes
Organism: an organism or community that the file does not name
18 reactions and 162 genes.
The model file names no subsystems; reactions are grouped by the subsystem or pathway that their identifiers have in BiGG, VMH, KEGG or MetaCyc, so a group may be only a fragment of its pathway.

1. capecitabine hydrolase, EC 3.1.1.1
   H2O + Capecitabine => CO2 + 5'-Deoxy-5-fluorocytidine + 1-Pentanol  (system)
   Genes: XP_021706495.1 or XP_001656119.2 or XP_021705914.1 or XP_021713257.1 or XP_021705049.1 or XP_021705048.1 or XP_001656324.2 or XP_001656534.2 or XP_021712580.1 or XP_001656535.1 or XP_021712578.1 or XP_001656537.1 or XP_021712589.1 or XP_001656533.1 or XP_021711977.1 or XP_021712587.1 or XP_001656532.2 or XP_021711298.1 or XP_021712588.1 or XP_001650374.3 or XP_021708458.1 or XP_001650372.3 or XP_021698883.1 or XP_001656536.1 or XP_021712579.1 or XP_021698884.1 or XP_021698885.1 or XP_021698886.1 or XP_021698887.1 or XP_021705223.1 or XP_021699617.1 or XP_021698888.1 or XP_001655125.2 or XP_001655126.3 or XP_021700741.1 or XP_021700078.1 or XP_021700070.1 or XP_021700071.1 or XP_021700072.1 or XP_021700073.1 or XP_021700074.1 or XP_021700075.1 or XP_021700077.1 or XP_021699611.1 or XP_001655128.2 or XP_021699612.1 or XP_001651646.3 or XP_021706778.1 or XP_021709435.1 or XP_001651649.3 or XP_001651647.2 or XP_021707289.1 or XP_021704792.1 or XP_021704793.1 or XP_021704794.1 or XP_001651634.3 or XP_021699614.1 or XP_001648942.1 or XP_001659366.1 or XP_021709378.1 or XP_001649652.1 or XP_021709265.1 or XP_001648280.1 or XP_001647975.3 or XP_021709982.1 or XP_021697513.1 or XP_001659857.1 or XP_021709983.1
   Note: Included by getKEGGModelForOrganism (using HMMs)

2. 5'-deoxy-5-fluorocytidine aminohydrolase, EC 3.5.4.5
   H2O + 5'-Deoxy-5-fluorocytidine => Ammonia + 5'-Deoxy-5-fluorouridine  (system)
   Genes: XP_001652016.1 or XP_021711912.1
   Note: Included by getKEGGModelForOrganism (using HMMs)

3. 5,6-dihydro-5-fluorouracil:NADP+ 5-oxidoreductase, EC 1.3.1.2
   NADPH + H+ + 5-FU => NADP+ + 5,6-Dihydro-5-fluorouracil  (system)
   Genes: XP_021694038.1
   Note: Included by getKEGGModelForOrganism (using HMMs)

4. 5,6-dihydro-5-fluorouracil amidohydrolase, EC 3.5.2.2
   H2O + 5,6-Dihydro-5-fluorouracil => alpha-Fluoro-beta-ureidopropionic acid  (system)
   Genes: XP_021710293.1 or XP_021710295.1 or XP_021710296.1 or XP_021710297.1 or XP_021710298.1 or XP_021710299.1 or XP_021710300.1 or XP_021710301.1 or XP_021710302.1 or XP_001658524.2 or XP_021710303.1 or XP_021710305.1 or XP_021710306.1
   Note: Included by getKEGGModelForOrganism (using HMMs)

5. alpha-fluoro-beta-ureidopropionic acid amidohydrolase, EC 3.5.1.6
   H2O + alpha-Fluoro-beta-ureidopropionic acid => CO2 + Ammonia + alpha-Fluoro-beta-alanine  (system)
   Genes: XP_001654410.1
   Note: Included by getKEGGModelForOrganism (using HMMs)

6. 5-fluorouridine:phosphate alpha-D-ribosyltransferase, EC 2.4.2.3
   alpha-D-Ribose 1-phosphate + 5-FU <=> Orthophosphate + 5-Fluorouridine  (system)
   Genes: XP_001651486.2 or XP_021694821.1
   Note: Included by getKEGGModelForOrganism (using HMMs)

7. ATP:5-fluorouridine 5'-phosphotransferase, EC 2.7.1.48
   ATP + 5-Fluorouridine => ADP + 5-Fluorouridine monophosphate  (system)
   Genes: XP_001661551.2 or XP_021709508.1 or XP_021709506.1 or XP_021709507.1 or XP_021709505.1 or XP_001659722.1
   Note: Included by getKEGGModelForOrganism (using HMMs)

8. 5-fluorouridine monophosphate:diphosphate phospho-alpha-D-ribosyl-transferase, EC 2.4.2.10
   5-Phospho-alpha-D-ribose 1-diphosphate + 5-FU => Diphosphate + 5-Fluorouridine monophosphate  (system)
   Genes: XP_001655239.2
   Note: Included by getKEGGModelForOrganism (using HMMs)

9. 6-mercaptopurin:oxygen oxidoreductase, EC 1.17.3.2
   2 H2O + 2 Oxygen + 6-Mercaptopurine => 2 Hydrogen peroxide + 6-Thiourate  (system)
   Genes: XP_001662131.2 or XP_001648863.2 or XP_001654511.2 or XP_021699065.1 or XP_021699063.1 or XP_001654510.2 or XP_011493547.2 or XP_021695235.1 or XP_001654493.2 or XP_021699064.1 or XP_021699040.1 or XP_021699034.1 or XP_021694254.1 or XP_021699041.1 or XP_021699035.1
   Note: Included by getKEGGModelForOrganism (using HMMs)

10. inosine triphosphate pyrophosphatase, EC 3.6.1.66
   H2O + 6-Mercaptopurine ribonucleoside triphosphate => Diphosphate + 6-Thioinosine-5'-monophosphate  (system)
   Genes: XP_001653334.1
   Note: Included by getKEGGModelForOrganism (using HMMs)

11. 6-thioinosine 5'-monophosphate:NAD+ oxidoreductase, EC 1.1.1.205
   H2O + NAD+ + 6-Thioinosine-5'-monophosphate => NADH + H+ + 6-Thioxanthine 5'-monophosphate  (system)
   Genes: XP_001653775.1
   Note: Included by getKEGGModelForOrganism (using HMMs)

12. 6-thioxanthine 5'-monophosphate:L-glutamine amido-ligase (AMP-forming), EC 6.3.5.2
   H2O + ATP + L-Glutamine + 6-Thioxanthine 5'-monophosphate => Diphosphate + AMP + L-Glutamate + 6-Thioguanosine monophosphate  (system)
   Genes: XP_021700843.1 or XP_021700844.1
   Note: Included by getKEGGModelForOrganism (using HMMs)

13. N-acetylisoniazid amidohydrolase, EC 3.1.1.1, 3.5.1.-
   H2O + N-Acetylisoniazid => Isonicotinic acid + Acetylhydrazine  (system)
   Genes: XP_021706495.1 or XP_001656119.2 or XP_021705914.1 or XP_021713257.1 or XP_021705049.1 or XP_021705048.1 or XP_001656324.2 or XP_001656537.1 or XP_021712589.1 or XP_021708458.1 or XP_021705223.1 or XP_021700741.1 or XP_021700078.1 or XP_021700070.1 or XP_021700071.1 or XP_021700072.1 or XP_021700073.1 or XP_021700074.1 or XP_021700075.1 or XP_021700077.1 or XP_021699611.1 or XP_001651646.3 or XP_021706778.1 or XP_021709435.1 or XP_001651649.3 or XP_001651647.2 or XP_021707289.1 or XP_021704792.1 or XP_021704793.1 or XP_021704794.1 or XP_001651634.3 or XP_001659366.1 or XP_001648280.1 or XP_001647975.3 or XP_021697513.1 or XP_001659857.1
   Note: Included by getKEGGModelForOrganism (using HMMs)

14. isoniazid amidohydrolase, EC 3.1.1.1, 3.5.1.-
   H2O + Isoniazid => Hydrazine + Isonicotinic acid  (system)
   Genes: XP_021706495.1 or XP_001656119.2 or XP_021705914.1 or XP_021713257.1 or XP_021705049.1 or XP_021705048.1 or XP_001656324.2 or XP_001656537.1 or XP_021712589.1 or XP_021708458.1 or XP_021705223.1 or XP_021700741.1 or XP_021700078.1 or XP_021700070.1 or XP_021700071.1 or XP_021700072.1 or XP_021700073.1 or XP_021700074.1 or XP_021700075.1 or XP_021700077.1 or XP_021699611.1 or XP_001651646.3 or XP_021706778.1 or XP_021709435.1 or XP_001651649.3 or XP_001651647.2 or XP_021707289.1 or XP_021704792.1 or XP_021704793.1 or XP_021704794.1 or XP_001651634.3 or XP_001659366.1 or XP_001648280.1 or XP_001647975.3 or XP_021697513.1 or XP_001659857.1
   Note: Included by getKEGGModelForOrganism (using HMMs)

15. MNXR111810, EC 3.1.1.1
   H2O + Irinotecan => SN-38 + 1,4'-Bipiperidine-1'-carboxylic acid  (system)
   Genes: XP_021706495.1 or XP_001656119.2 or XP_021705914.1 or XP_021713257.1 or XP_021705049.1 or XP_021705048.1 or XP_001656324.2 or XP_001656534.2 or XP_021712580.1 or XP_001656535.1 or XP_021712578.1 or XP_001656537.1 or XP_021712589.1 or XP_001656533.1 or XP_021711977.1 or XP_021712587.1 or XP_001656532.2 or XP_021711298.1 or XP_021712588.1 or XP_001650374.3 or XP_021708458.1 or XP_001650372.3 or XP_021698883.1 or XP_001656536.1 or XP_021712579.1 or XP_021698884.1 or XP_021698885.1 or XP_021698886.1 or XP_021698887.1 or XP_021705223.1 or XP_021699617.1 or XP_021698888.1 or XP_001655125.2 or XP_001655126.3 or XP_021700741.1 or XP_021700078.1 or XP_021700070.1 or XP_021700071.1 or XP_021700072.1 or XP_021700073.1 or XP_021700074.1 or XP_021700075.1 or XP_021700077.1 or XP_021699611.1 or XP_001655128.2 or XP_021699612.1 or XP_001651646.3 or XP_021706778.1 or XP_021709435.1 or XP_001651649.3 or XP_001651647.2 or XP_021707289.1 or XP_021704792.1 or XP_021704793.1 or XP_021704794.1 or XP_001651634.3 or XP_021699614.1 or XP_001648942.1 or XP_001659366.1 or XP_021709378.1 or XP_001649652.1 or XP_021709265.1 or XP_001648280.1 or XP_001647975.3 or XP_021709982.1 or XP_021697513.1 or XP_001659857.1 or XP_021709983.1
   Note: Included by getKEGGModelForOrganism (using HMMs)

16. MNXR111814, EC 2.4.1.17
   UDP-glucuronate + SN-38 => UDP + SN38 glucuronide  (system)
   Genes: XP_001663166.2 or XP_001663167.2 or XP_021696367.1 or XP_021699050.1 or XP_021699048.1 or XP_001654498.2 or XP_021696236.1 or XP_021696237.1 or XP_001654514.2 or XP_001663165.2 or XP_021702424.1 or XP_021702425.1 or XP_021702426.1 or XP_021702427.1 or XP_021702436.1 or XP_001662128.2 or XP_001659549.2 or XP_001653602.1 or XP_001660379.1 or XP_021696238.1 or XP_021702428.1 or XP_001653600.1 or XP_011493156.1 or XP_021695840.1 or XP_021699049.1 or XP_001663064.2 or XP_021699605.1 or XP_001663065.1 or XP_001650274.2 or XP_021706306.1 or XP_001653288.2 or XP_001662092.2 or XP_001663067.1 or XP_021699606.1 or XP_021711761.1 or XP_001663066.1 or XP_021695218.1 or XP_021699607.1 or XP_001659454.2 or XP_001650422.2 or XP_021699604.1 or XP_001659455.2 or XP_021702706.1 or XP_021702708.1 or XP_001651580.2
   Note: Included by getKEGGModelForOrganism (using HMMs)

17. SN38 glucuronide glucuronosohydrolase, EC 3.2.1.31
   H2O + SN38 glucuronide => D-Glucuronate + SN-38  (system)
   Genes: XP_021710752.1 or XP_021710753.1 or XP_021710751.1 or XP_021710750.1
   Note: Included by getKEGGModelForOrganism (using HMMs)

18. MNXR111813, EC 3.1.1.1
   H2O + NPC => SN-38 + 4-Amino-1-piperidinecarboxylic acid  (system)
   Genes: XP_021706495.1 or XP_001656119.2 or XP_021705914.1 or XP_021713257.1 or XP_021705049.1 or XP_021705048.1 or XP_001656324.2 or XP_001656534.2 or XP_021712580.1 or XP_001656535.1 or XP_021712578.1 or XP_001656537.1 or XP_021712589.1 or XP_001656533.1 or XP_021711977.1 or XP_021712587.1 or XP_001656532.2 or XP_021711298.1 or XP_021712588.1 or XP_001650374.3 or XP_021708458.1 or XP_001650372.3 or XP_021698883.1 or XP_001656536.1 or XP_021712579.1 or XP_021698884.1 or XP_021698885.1 or XP_021698886.1 or XP_021698887.1 or XP_021705223.1 or XP_021699617.1 or XP_021698888.1 or XP_001655125.2 or XP_001655126.3 or XP_021700741.1 or XP_021700078.1 or XP_021700070.1 or XP_021700071.1 or XP_021700072.1 or XP_021700073.1 or XP_021700074.1 or XP_021700075.1 or XP_021700077.1 or XP_021699611.1 or XP_001655128.2 or XP_021699612.1 or XP_001651646.3 or XP_021706778.1 or XP_021709435.1 or XP_001651649.3 or XP_001651647.2 or XP_021707289.1 or XP_021704792.1 or XP_021704793.1 or XP_021704794.1 or XP_001651634.3 or XP_021699614.1 or XP_001648942.1 or XP_001659366.1 or XP_021709378.1 or XP_001649652.1 or XP_021709265.1 or XP_001648280.1 or XP_001647975.3 or XP_021709982.1 or XP_021697513.1 or XP_001659857.1 or XP_021709983.1
   Note: Included by getKEGGModelForOrganism (using HMMs)

Genes: XP_021706495.1, XP_001656119.2, XP_021705914.1, XP_021713257.1, XP_021705049.1, XP_021705048.1, XP_001656324.2, XP_001656534.2, XP_021712580.1, XP_001656535.1, XP_021712578.1, XP_001656537.1, XP_021712589.1, XP_001656533.1, XP_021711977.1, XP_021712587.1, XP_001656532.2, XP_021711298.1, XP_021712588.1, XP_001650374.3, XP_021708458.1, XP_001650372.3, XP_021698883.1, XP_001656536.1, XP_021712579.1, XP_021698884.1, XP_021698885.1, XP_021698886.1, XP_021698887.1, XP_021705223.1, XP_021699617.1, XP_021698888.1, XP_001655125.2, XP_001655126.3, XP_021700741.1, XP_021700078.1, XP_021700070.1, XP_021700071.1, XP_021700072.1, XP_021700073.1, XP_021700074.1, XP_021700075.1, XP_021700077.1, XP_021699611.1, XP_001655128.2, XP_021699612.1, XP_001651646.3, XP_021706778.1, XP_021709435.1, XP_001651649.3, XP_001651647.2, XP_021707289.1, XP_021704792.1, XP_021704793.1, XP_021704794.1, XP_001651634.3, XP_021699614.1, XP_001648942.1, XP_001659366.1, XP_021709378.1, XP_001649652.1, XP_021709265.1, XP_001648280.1, XP_001647975.3, XP_021709982.1, XP_021697513.1, XP_001659857.1, XP_021709983.1, XP_001652016.1, XP_021711912.1, XP_021694038.1, XP_021710293.1, XP_021710295.1, XP_021710296.1, XP_021710297.1, XP_021710298.1, XP_021710299.1, XP_021710300.1, XP_021710301.1, XP_021710302.1, XP_001658524.2, XP_021710303.1, XP_021710305.1, XP_021710306.1, XP_001654410.1, XP_001651486.2, XP_021694821.1, XP_001655239.2, XP_001661551.2, XP_021709508.1, XP_021709506.1, XP_021709507.1, XP_021709505.1, XP_001659722.1, XP_001662131.2, XP_001648863.2, XP_001654511.2, XP_021699065.1, XP_021699063.1, XP_001654510.2, XP_011493547.2, XP_021695235.1, XP_001654493.2, XP_021699064.1, XP_021699040.1, XP_021699034.1, XP_021694254.1, XP_021699041.1, XP_021699035.1, XP_001653775.1, XP_001653334.1, XP_021700843.1, XP_021700844.1, XP_001663166.2, XP_001663167.2, XP_021696367.1, XP_021699050.1, XP_021699048.1, XP_001654498.2, XP_021696236.1, XP_021696237.1, XP_001654514.2, XP_001663165.2, XP_021702424.1, XP_021702425.1, XP_021702426.1, XP_021702427.1, XP_021702436.1, XP_001662128.2, XP_001659549.2, XP_001653602.1, XP_001660379.1, XP_021696238.1, XP_021702428.1, XP_001653600.1, XP_011493156.1, XP_021695840.1, XP_021699049.1, XP_001663064.2, XP_021699605.1, XP_001663065.1, XP_001650274.2, XP_021706306.1, XP_001653288.2, XP_001662092.2, XP_001663067.1, XP_021699606.1, XP_021711761.1, XP_001663066.1, XP_021695218.1, XP_021699607.1, XP_001659454.2, XP_001650422.2, XP_021699604.1, XP_001659455.2, XP_021702706.1, XP_021702708.1, XP_001651580.2, XP_021710752.1, XP_021710753.1, XP_021710751.1, XP_021710750.1